A KEGG organism pathway
Organism: Francisella tularensis subsp. tularensis WY96-3418 (Prokaryotes > Bacteria > other Gammaproteobacteria > Francisella)
Genes are placed on KEGG's reference pathway by orthology. The organism may not use every step.

[Genes]
* FTW_1906: D-alanine--D-alanine ligase [K01921; EC 6.3.2.4]
* alr (FTW_1439): alanine racemase [K01775; EC 5.1.1.1]
* murF (FTW_1651): UDP-N--acetylmuramoylalanyl-D-glutamyl-2,6-diaminopimelate-D-alanyl-D-alanyl ligase [K01929; EC 6.3.2.10]
* mraY (FTW_1620): phospho-N-acetylmuramoyl-pentapeptide-transferase [K01000; EC 2.7.8.13]
* murG (FTW_0608): undecaprenyldiphospho-muramoylpentapeptide beta-N-acetylglucosaminyltransferase [K02563; EC 2.4.1.227]
* FTW_0992: D-alanyl-D-alanine carboxypeptidase [K07260; EC 3.4.17.14]

Name of this pathway: Vancomycin resistance - Francisella tularensis subsp. tularensis WY96-3418
KEGG pathway ftw01502
Class: Human Diseases > Drug resistance: antimicrobial
